Carbon fixation in photosynthetic organisms in Lactiplantibacillus plantarum
Subsystem of Lactobacillus plantarum strain Nizo2726 (Tjmoutinho/Lactobacillus), a genome-scale metabolic model of Lactiplantibacillus plantarum. It holds 4 reactions and 6 genes.
The model file names no subsystems; reactions are grouped by the subsystem or pathway that their identifiers have in BiGG, VMH, KEGG or MetaCyc, so a group may be only a fragment of its pathway.

reaction | equation | compartment | EC | gene rule | PMID
Sedoheptulose 1,7-bisphosphate D-glyceraldehyde-3-phosphate-lyase | Sedoheptulose 1,7-bisphosphate ⇌ Glycerone-phosphate + D-Erythrose4-phosphate | cytosol | 4.1.2.-, 4.1.2.13 | 1590_._206_._peg_._1043 | -
D-Fructose 6-phosphate:D-glyceraldehyde-3-phosphate glycolaldehyde transferase | D-fructose-6-phosphate + Glyceraldehyde3-phosphate ⇌ D-Xylulose5-phosphate + D-Erythrose4-phosphate | cytosol | 2.2.1.1 | 1590_._206_._peg_._1846 or 1590_._206_._peg_._2229 | -
Sedoheptulose 1,7-bisphosphate 1-phosphohydrolase | H2O + Sedoheptulose 1,7-bisphosphate → Phosphate + Sedoheptulose7-phosphate | cytosol | 3.1.3.11, 3.1.3.37 | 1590_._206_._peg_._1417 | -
D-fructose-6-phosphate D-erythrose-4-phosphate-lyase (adding phosphate; acetyl-phosphate-forming) | Phosphate + D-fructose-6-phosphate → H2O + Acetylphosphate + D-Erythrose4-phosphate | cytosol | 4.1.2.22 | 1590_._206_._peg_._1341 or 1590_._206_._peg_._2241 | -

Genes: 1590_._206_._peg_._1043, 1590_._206_._peg_._1417, 1590_._206_._peg_._1341, 1590_._206_._peg_._2241, 1590_._206_._peg_._1846, 1590_._206_._peg_._2229